One subsystem of Nostoc-punctiforme (paromita98/RECONSTRUCTION-OF-GENOME-SCALE-METABOLIC-MODEL), a genome-scale metabolic model of Nostoc punctiforme: 5 reactions and 4 genes.

1. 5-phosphoribosylamine:diphosphate phospho-alpha-D-ribosyltransferase (glutamate-amidating), EC 2.4.2.14
   H2O + L-Glutamine + PRPP -> PPi + H+ + L-Glutamate + 5-Phosphoribosylamine  (cytosol)
   Genes: NC_010628_1_1039128_1040465
   KEGG R01072; MetaNetX MNXR100287

2. 5-Phospho-D-ribosylamine:glycine ligase (ADP-forming), EC 6.3.4.13, 6.3.1.3
   ATP + Glycine + 5-Phosphoribosylamine -> Phosphate + H+ + ADP + GAR  (cytosol)
   Genes: NC_010628_1_3016691_3017965
   KEGG R04144; MetaNetX MNXR103139

3. 10-Formyltetrahydrofolate:5'-phosphoribosylglycinamide formyltransferase, EC 2.1.2.2
   10-Formyltetrahydrofolate + GAR <-> H+ + Tetrahydrofolate + N-Formyl-GAR  (cytosol)
   KEGG R04325; MetaNetX MNXR99623

4. 5'-Phosphoribosylformylglycinamide:L-glutamine amido-ligase (ADP-forming), EC 6.3.5.3
   H2O + ATP + L-Glutamine + N-Formyl-GAR -> Phosphate + H+ + ADP + L-Glutamate + 5'-Phosphoribosylformylglycinamidine  (cytosol)
   Genes: NC_010628_1_1036537_1038837 and NC_010628_1_8141686_8142351
   MetaNetX MNXR108904

5. 2-(Formamido)-N1-(5-phosphoribosyl)acetamidine cyclo-ligase (ADP-forming), EC 6.3.3.1
   ATP + 5'-Phosphoribosylformylglycinamidine -> Phosphate + H+ + ADP + AIR  (cytosol)
   MetaNetX MNXR108734

Genes: NC_010628_1_1039128_1040465, NC_010628_1_3016691_3017965, NC_010628_1_1036537_1038837, NC_010628_1_8141686_8142351

Subsystem: 5-aminoimidazole ribonucleotide biosynthesis I